Pentose phosphate pathway in Rhodococcus erythropolis PR4
Subsystem of AGORA2 Rhodococcus erythropolis PR4, a genome-scale metabolic model of Rhodococcus erythropolis PR4, version 2.01. It holds 25 reactions and 22 genes.

reaction | equation | compartment | EC | gene rule | PMID
5-dehydro-D-gluconate reductase | 5-Dehydro-D-gluconate + H+ + NADPH <-> D-gluconate + NADP+ | cytosol | 1.1.1.69 | g.461.peg.6250 | -
gluconokinase | ATP + D-gluconate -> 6-Phospho-D-gluconate + ADP + H+ | cytosol | 2.7.1.12 | (g.461.peg.5299 or g.461.peg.6010) or (g.461.peg.5299 or g.461.peg.6010) | -
6-phosphogluconate dehydratase | 6-Phospho-D-gluconate -> 2-Dehydro-3-deoxy-D-gluconate 6-phosphate + H2O | cytosol | 4.2.1.12 | - | -
2-dehydro-3-deoxy-phosphogluconate aldolase | 2-Dehydro-3-deoxy-D-gluconate 6-phosphate -> Glyceraldehyde 3-phosphate + Pyruvate | cytosol | 4.1.2.14 | - | -
2-Deoxy-D-ribose-5-phosphate acetaldehyde-lyase | 2-deoxy-D-ribose 5-phosphate(2-) <-> Acetaldehyde + Glyceraldehyde 3-phosphate | cytosol | 4.1.2.4 | g.461.peg.1280 | -
Transaldolase | Glyceraldehyde 3-phosphate + Sedoheptulose 7-phosphate <-> D-Erythrose 4-phosphate + D-Fructose 6-phosphate | cytosol | 2.2.1.2 | 234621.6.3545_41.peg | -
Sedoheptulose 1,7-bisphosphate D-glyceraldehyde-3-phosphate-lyase | Sedoheptulose 1,7-bisphosphate <-> Dihydroxyacetone phosphate + D-Erythrose 4-phosphate | cytosol | 4.1.2.13 | g.461.peg.563 | -
Transketolase | D-Erythrose 4-phosphate + D-xylulose 5-phosphate(2-) <-> D-Fructose 6-phosphate + Glyceraldehyde 3-phosphate | cytosol | 2.2.1.1 | 234621.6.3546_42.peg | -
Transketolase | alpha-D-Ribose 5-phosphate + D-xylulose 5-phosphate(2-) <-> Glyceraldehyde 3-phosphate + Sedoheptulose 7-phosphate | cytosol | 2.2.1.1 | 234621.6.3546_42.peg | -
ATPSedoheptulose 7-phosphate 1-phosphotransferase | ATP + Sedoheptulose 7-phosphate -> ADP + H+ + Sedoheptulose 1,7-bisphosphate | cytosol | 2.7.1.11 | g.461.peg.2052 | -
Phosphogluconate Dehydrogenase | 6-Phospho-D-gluconate + NADP+ -> CO2 + NADPH + D-ribulose 5-phosphate(2-) | cytosol | 1.1.1.351, 1.1.1.44 | 234621.6.3605_18.peg or 234621.6.431_18.peg | -
Ribulose 5-Phosphate 3-Epimerase | D-ribulose 5-phosphate(2-) <-> D-xylulose 5-phosphate(2-) | cytosol | 5.1.3.1 | g.461.peg.2751 or g.461.peg.6190 | -
D-Xylulose 5-phosphate D-glyceraldehyde-3-phosphate-lyase | phosphate + D-xylulose 5-phosphate(2-) -> Acetyl phosphate + Glyceraldehyde 3-phosphate + H2O | cytosol | 4.1.2.22 | g.461.peg.3039 | -
Ribose-5-Phosphate Isomerase | alpha-D-Ribose 5-phosphate <-> D-ribulose 5-phosphate(2-) | cytosol | 5.3.1.6 | 234621.6.4343_40.peg | -
Deoxyribokinase | ATP + 2-deoxy-D-ribose -> 2-deoxy-D-ribose 5-phosphate(2-) + ADP + H+ | cytosol | 2.7.1.15 | g.461.peg.5920 or g.461.peg.3941 | -
beta-D-Glucose-6-phosphateNADP+ 1-oxoreductase | beta-D-glucose 6-phosphate + NADP+ <-> 6-phospho-D-glucono-1,5-lactone + H+ + NADPH | cytosol | 1.1.1.49 | 234621.6.3544_46.peg | -
6-Phosphogluconolactonase | 6-phospho-D-glucono-1,5-lactone + H2O -> 6-Phospho-D-gluconate + H+ | cytosol | 3.1.1.31 | 234621.6.3542_31.peg | -
glucose 6-phosphate dehydrogenase | D-Glucose 6-phosphate + NADP+ -> 6-phospho-D-glucono-1,5-lactone + H+ + NADPH | cytosol | - | 234621.6.3544_46.peg | -
Glucose dehydrogenase (ubiquinone-8 as acceptor) | D-glucose [extracellular space] + H2O [extracellular space] + Ubiquinone-8 [cytosol] -> D-gluconate [extracellular space] + H+ [extracellular space] + Ubiquinol-8 [cytosol] | several | - | - | -
L-idonate 5-dehydrogenase | 5-Dehydro-D-gluconate + H+ + NADH <-> L-Idonate + NAD+ | cytosol | 1.1.1.264 | g.461.peg.6356 or g.461.peg.6356 | -
L-indonate 5-dehydrogenase (NADP) | 5-Dehydro-D-gluconate + H+ + NADPH -> L-Idonate + NADP+ | cytosol | 1.1.1.264 | g.461.peg.6356 or g.461.peg.6356 | -
Ribokinase | ATP + D-ribose -> ADP + H+ + alpha-D-Ribose 5-phosphate | cytosol | 2.7.1.15 | g.461.peg.5920 or g.461.peg.3941 | -
Phosphoribosylpyrophosphate Synthetase | ATP + alpha-D-Ribose 5-phosphate <-> AMP + H+ + 5-Phospho-alpha-D-ribose 1-diphosphate | cytosol | 2.7.6.1 | g.461.peg.4463 | -
D-Ribulokinase | ATP + D-ribulose -> ADP + H+ + D-ribulose 5-phosphate(2-) | cytosol | 2.7.1.47 | g.461.peg.3169 | -
Xylulokinase | ATP + D-xylulose -> ADP + H+ + D-xylulose 5-phosphate(2-) | cytosol | 2.7.1.17 | g.461.peg.4486 | -